Plant polysaccharide degradation in Cutibacterium acnes HL060PA1
Subsystem of AGORA2 Cutibacterium acnes HL060PA1, a genome-scale metabolic model of Cutibacterium acnes HL060PA1, version 2.01. It holds 3 reactions and 4 genes.

1. UDP-apiose:apigenin 7-O-beta-D-glucoside 2-O-beta-D-apiofuranosyltransferase
   Apigenin 7-O-beta-D-glucoside + UDP-apiose <=> Apigenin 7-O-[beta-D-apiosyl-(1->2)-beta-D-glucoside] + H+ + UDP  (cytosol)
   Genes: HMPREF9582_RS02295

2. arabinotriose arabinosidase, EC 3.2.1.55
   Arabinotriose + 2 H2O => 3 L-arabinose  (extracellular space)
   Genes: HMPREF9582_RS08160

3. sucrose hydrolyzing enzyme, EC 3.2.1.26
   H2O + Sucrose => D-Fructose + D-glucose  (cytosol)
   Genes: WP_002532489.1 or HMPREF9582_RS09520

Genes: HMPREF9582_RS02295, HMPREF9582_RS08160, WP_002532489.1, HMPREF9582_RS09520